AGORA2 Escherichia coli P0301867 3: NAD metabolism
Organism: Escherichia coli P0301867 3
18 reactions and 16 genes.

reaction | equation | compartment | EC | gene rule | PMID
L-aspartate oxidase | L-aspartate + Water + O2 => Hydrogen peroxide + Ammonium + Oxaloacetate | cytosol | 1.4.3.16 | ECP03018673_RS14290 | -
L-aspartate oxidase | L-aspartate + Fumarate => proton + Iminoaspartate + Succinate | cytosol | 1.4.3.16 | - | -
quinolinate synthase | Dihydroxyacetone phosphate + Iminoaspartate => 2 Water + hydrogenphosphate + quinolinate(2-) | cytosol | 4.1.99.- | 1116067.3.752.peg | -
Nicotinate-Nucleotide Diphosphorylase (Carboxylating) | 2 proton + 5-Phospho-alpha-D-ribose 1-diphosphate + quinolinate(2-) => Carbon dioxide + Nicotinate D-ribonucleotide + Diphosphate | cytosol | 2.4.2.19 | 1116067.3.167.peg | -
Nicotinate-Nucleotide Adenylyltransferase | ATP + proton + Nicotinate D-ribonucleotide => Deamino-NAD+ + Diphosphate | cytosol | 2.7.7.1, 2.7.7.18 | 1116067.3.651_4.peg | -
NAD synthase (nh3) | ATP + Deamino-NAD+ + Ammonium => AMP + proton + Nicotinamide adenine dinucleotide + Diphosphate | cytosol | 6.3.1.5, 6.3.5.1 | 1116067.3.1959.peg | -
Nicotinate-nucleotide dimethylbenzimidazole phosphoribosyltransferase | 5,6-Dimethylbenzimidazole + Nicotinate D-ribonucleotide => N1-(5-Phospho-alpha-D-ribosyl)-5,6-dimethylbenzimidazole + proton + Nicotinate | cytosol | 2.4.2.21 | ECP03018673_RS11290 | -
NAPRTase | proton + Nicotinate + 5-Phospho-alpha-D-ribose 1-diphosphate => Nicotinate D-ribonucleotide + Diphosphate | cytosol | 2.4.2.11 | ECP03018673_RS05090 | -
Nicotinate D-Ribonucleotide Phosphohydrolase | Water + Nicotinate D-ribonucleotide => Nicotinate D-ribonucleoside + hydrogenphosphate | cytosol | 3.1.3.-, 3.1.3.5 | ECP03018673_RS02595 | -
nucleotide phosphatase | proton + Nicotinate + alpha-D-Ribose 1-phosphate <=> Nicotinate D-ribonucleoside + hydrogenphosphate | cytosol | 2.4.2.1 | ECP03018673_RS00215 | -
L-aspartate oxidase | L-aspartate + O2 => Hydrogen peroxide + proton + Iminoaspartate | cytosol | 1.4.3.16 | 1116067.3.2832.peg | -
NAD Kinase | ATP + Nicotinamide adenine dinucleotide => ADP + proton + Nicotinamide adenine dinucleotide phosphate | cytosol | 2.7.1.23 | ECP03018673_RS14515 | -
NAD kinase (dTTP) | dTTP + Nicotinamide adenine dinucleotide => dTDP + proton + Nicotinamide adenine dinucleotide phosphate | cytosol | 2.7.1.23 | ECP03018673_RS14515 | -
nicotinamide-nucleotide adenylyltransferase | ATP + proton + NMN => Nicotinamide adenine dinucleotide + Diphosphate | cytosol | 2.7.7.1, 2.7.7.18 | ECP03018673_RS00245 | -
NMN phosphatase | ADP + proton + NMN => ATP + N-Ribosylnicotinamide | cytosol | 3.1.3.2 | ECP03018673_RS00245 | -
Purine-Nucleoside Phosphorylase | hydrogenphosphate + N-Ribosylnicotinamide <=> proton + Nicotinamide + alpha-D-Ribose 1-phosphate | cytosol | 2.4.2.-, 2.4.2.1 | ECP03018673_RS00215 | -
nicotinamidase | Water + Nicotinamide => Nicotinate + Ammonium | cytosol | 3.5.1.19 | ECP03018673_RS10100 | -
NAD(P) transhydrogenase (B-specific) | Nicotinamide adenine dinucleotide + Nicotinamide adenine dinucleotide phosphate - reduced <=> Nicotinamide adenine dinucleotide - reduced + Nicotinamide adenine dinucleotide phosphate | cytosol | 1.6.1.1 | ECP03018673_RS22430 or ECP03018673_RS09240 or ECP03018673_RS09235 | -